Phosphatidylcholine Biosynthesis PC(18:1(11Z)/18:2(9Z,12Z)) (SMP0080591, PW081607)

Organism: Bos taurus
Category: Metabolite Pathway / Metabolic
Propagated by homology from SMP0014398

Reactions
1. PS(18:1(11Z)/18:2(9Z,12Z)) => Carbon dioxide + PE(18:1(11Z)/18:2(9Z,12Z)); enzyme: Phosphatidylserine decarboxylase proenzyme, mitochondrial (PISD)
2. Transport: PE(18:1(11Z)/18:2(9Z,12Z)) [Mitochondrial Inner Membrane] => PE(18:1(11Z)/18:2(9Z,12Z)) [Mitochondrial membrane]
3. Transport: PE(18:1(11Z)/18:2(9Z,12Z)) [Endoplasmic Reticulum Membrane] => PE(18:1(11Z)/18:2(9Z,12Z)) [Mitochondrial membrane]
4. PE(18:1(11Z)/18:2(9Z,12Z)) + S-Adenosylmethionine => S-Adenosylhomocysteine + PE-NMe(18:1(11Z)/18:2(9Z,12Z)); enzyme: Phosphatidylethanolamine N-methyltransferase (PEMT)
5. PE-NMe(18:1(11Z)/18:2(9Z,12Z)) + S-Adenosylmethionine => S-Adenosylhomocysteine + PE-NMe2(18:1(11Z)/18:2(9Z,12Z)); enzyme: Phosphatidylethanolamine N-methyltransferase (PEMT); EC 2.1.1.71
6. PE-NMe2(18:1(11Z)/18:2(9Z,12Z)) + S-Adenosylmethionine => S-Adenosylhomocysteine + PC(18:1(11Z)/18:2(9Z,12Z)); enzyme: Phosphatidylethanolamine N-methyltransferase (PEMT); EC 2.1.1.71
7. Transport: PC(18:1(11Z)/18:2(9Z,12Z)) [Endoplasmic Reticulum Membrane] => PC(18:1(11Z)/18:2(9Z,12Z)) [Mitochondrial membrane]
8. Ethanolamine + Adenosine triphosphate => Adenosine diphosphate + Hydrogen Ion + O-Phosphoethanolamine; enzyme: Choline kinase alpha (CHKA); EC 2.7.1.82
9. Cytidine triphosphate + O-Phosphoethanolamine => CDP-Ethanolamine + Pyrophosphate; enzyme: Ethanolamine-phosphate cytidylyltransferase (PCYT2); EC 2.7.7.14
10. CDP-Ethanolamine + DG(18:1(11Z)/18:2(9Z,12Z)/0:0) => Cytidine monophosphate + PE(18:1(11Z)/18:2(9Z,12Z)); enzyme: Ethanolaminephosphotransferase 1 (SELENOI)
11. Choline + Adenosine triphosphate => Adenosine diphosphate + Phosphorylcholine; enzyme: Choline kinase alpha (CHKA)
12. Cytidine triphosphate + Phosphorylcholine => CDP-Choline + Pyrophosphate; enzyme: Ethanolamine-phosphate cytidylyltransferase (PCYT2); EC 2.7.7.15
13. DG(18:1(11Z)/18:2(9Z,12Z)/0:0) + CDP-Choline => Cytidine monophosphate + PC(18:1(11Z)/18:2(9Z,12Z)) + Hydrogen Ion; enzyme: Ethanolaminephosphotransferase 1 (SELENOI)

Proteins
Phosphatidylethanolamine N-methyltransferase (PEMT, Q7YRH6); Phosphatidylserine decarboxylase proenzyme, mitochondrial (PISD, Q58DH2); Ethanolamine-phosphate cytidylyltransferase (PCYT2, Q5EA75); Choline kinase alpha (CHKA, F1MI39); Ethanolaminephosphotransferase 1 (SELENOI, Q17QM4)

Metabolites
Adenosine diphosphate; Adenosine triphosphate; CDP-Choline; CDP-Ethanolamine; Carbon dioxide; Choline; Cytidine monophosphate; Cytidine triphosphate; DG(18:1(11Z)/18:2(9Z,12Z)/0:0); Ethanolamine; Hydrogen Ion; O-Phosphoethanolamine; PC(18:1(11Z)/18:2(9Z,12Z)); PE(18:1(11Z)/18:2(9Z,12Z)); PE-NMe(18:1(11Z)/18:2(9Z,12Z)); PE-NMe2(18:1(11Z)/18:2(9Z,12Z)); PS(18:1(11Z)/18:2(9Z,12Z)); Phosphorylcholine; Pyrophosphate; S-Adenosylhomocysteine; S-Adenosylmethionine

Summary
Phosphatidylcholines (PC) are a class of phospholipids that incorporate a phosphocholine headgroup into a diacylglycerol backbone. They are the most abundant phospholipid in eukaryotic cell membranes and has both structural and signalling roles. In eukaryotes, there exist two phosphatidylcholine biosynthesis pathways: the Kennedy pathway and the methylation pathway. The Kennedy pathway begins with the direct phosphorylation of free choline into phosphocholine followed by conversion into CDP-choline and subsequently phosphatidylcholine. It is the major synthesis route in animals. The methylation pathway involves the 3 successive methylations of phosphatidylethanolamine to form phosphatidylcholine. The first reaction of the Kennedy pathway involves the cytosol-localized enzyme choline/ethanolamine kinase catalyzing the conversion of choline into phosphocholine. Second, choline-phosphate cytidylyltransferase, localized to the endoplasmic reticulum membrane, catalyzes the conversion of phosphocholine to CDP-choline. Last, choline/ethanolaminephosphotransferase catalyzes phosphatidylcholine biosynthesis from CDP-choline. It requires either magnesium or manganese ions as cofactors. A parallel Kennedy pathway forms phosphatidylethanolamine from ethanolamine - the only difference being a different enzyme, ethanolamine-phosphate cytidylyltransferase, catalyzing the second step. Phosphatidylethanolamine is also synthesized from phosphatidylserine in the mitochondrial membrane by phosphatidylserine decarboxylase. Phosphatidylethanolamine funnels into the methylation pathway in which phosphatidylethanolamine N-methyltransferase (PEMT) then catalyzes three sequential N-methylation steps to convert phosphatidylethanolamine to phosphatidylcholine. PEMT uses S-adenosyl-L-methionine as a methyl donor.

References
PMID 16305752, PMID 19393038, PMID 6859873